Cardiolipin Biosynthesis CL(i-13:0/i-13:0/a-15:0/a-25:0) (SMP0057247, PW058168)

Organism: Homo sapiens
Category: Disease

Summary
Cardiolipin (CL) is an important component of the inner mitochondrial membrane where it constitutes about 20% of the total lipid composition. It is essential for the optimal function of numerous enzymes that are involved in mitochondrial energy metabolism. (Wikipedia) Cardiolipin biosynthesis occurs mainly in the mitochondria, but there also exists an alternative synthesis route for CDP-diacylglycerol that takes place in the endoplasmic reticulum. This second route may supplement this pathway. All membrane-localized enzymes are coloured dark green in the image. First, dihydroxyacetone phosphate (or glycerone phosphate) from glycolysis is used by the cytosolic enzyme glycerol-3-phosphate dehydrogenase [NAD(+)] to synthesize sn-glycerol 3-phosphate. Second, the mitochondrial outer membrane enzyme glycerol-3-phosphate acyltransferase esterifies an acyl-group to the sn-1 position of sn-glycerol 3-phosphate to form 1-acyl-sn-glycerol 3-phosphate (lysophosphatidic acid or LPA). Third, the enzyme 1-acyl-sn-glycerol-3-phosphate acyltransferase converts LPA into phosphatidic acid (PA or 1,2-diacyl-sn-glycerol 3-phosphate) by esterifying an acyl-group to the sn-2 position of the glycerol backbone. PA is then transferred to the inner mitochondrial membrane to continue cardiolipin synthesis. Fourth, magnesium-dependent phosphatidate cytidylyltransferase catalyzes the conversion of PA into CDP-diacylglycerol. Fifth, CDP-diacylglycerol--glycerol-3-phosphate 3-phosphatidyltransferase synthesizes phosphatidylglycerophosphate (PGP). Sixth, phosphatidylglycerophosphatase and protein-tyrosine phosphatase dephosphorylates PGP to form phosphatidylglycerol (PG). Last, cardiolipin synthase catalyzes the synthesis of cardiolipin by transferring a phosphatidyl group from a second CDP-diacylglycerol to PG. It requires a divalent metal cation cofactor. Newly synthesized cardiolipins undergo remodeling, a process carried out by the enzyme tafazzin. A mutated tafazzin gene disrupts this post-synthetic remodeling and causes Barth syndrome (BTHS), an X-linked human disease (PMID: 16973164). BTHS patients seem to lack acyl specificity and consequently, many potential cardiolipin species can exist (PMID: 16226238).

Proteins
Phosphatidate cytidylyltransferase 2 (CDS2, O95674); Cardiolipin synthase (CRLS1, Q9UJA2); CDP-diacylglycerol--glycerol-3-phosphate 3-phosphatidyltransferase, mitochondrial (PGS1, Q32NB8); Glycerol-3-phosphate acyltransferase 1, mitochondrial (GPAM, Q9HCL2); Glycerol-3-phosphate dehydrogenase [NAD(+)], cytoplasmic (GPD1, P21695); Phosphatidylglycerophosphatase and protein-tyrosine phosphatase 1 (PTPMT1, Q8WUK0); 1-acyl-sn-glycerol-3-phosphate acyltransferase epsilon (AGPAT5, Q9NUQ2)

Metabolites
CDP-DG(a-15:0/a-25:0); CDP-DG(i-13:0/i-13:0); CL(i-13:0/i-13:0/a-15:0/a-25:0); Coenzyme A; Cytidine monophosphate; Cytidine triphosphate; Dihydroxyacetone phosphate; Glycerol 3-phosphate; Hydrogen Ion; Isotridecanoyl-CoA; LPA(i-13:0/0:0); NAD; NADH; PA(i-13:0/i-13:0); PG(i-13:0/i-13:0); PGP(i-13:0/i-13:0); Phosphate; Pyrophosphate; Water

Steps
1. NADH + Dihydroxyacetone phosphate + Hydrogen Ion => NAD + Glycerol 3-phosphate; catalyst: Glycerol-3-phosphate dehydrogenase [NAD(+)], cytoplasmic (GPD1)
2. Isotridecanoyl-CoA + Glycerol 3-phosphate => Coenzyme A + LPA(i-13:0/0:0); catalyst: Glycerol-3-phosphate acyltransferase 1, mitochondrial (GPAM)
3. LPA(i-13:0/0:0) + Isotridecanoyl-CoA => Coenzyme A + PA(i-13:0/i-13:0); catalyst: 1-acyl-sn-glycerol-3-phosphate acyltransferase epsilon (AGPAT5)
4. Cytidine triphosphate + PA(i-13:0/i-13:0) => CDP-DG(i-13:0/i-13:0) + Pyrophosphate; catalyst: Phosphatidate cytidylyltransferase 2 (CDS2); EC 2.7.7.41
5. CDP-DG(i-13:0/i-13:0) + Glycerol 3-phosphate => Cytidine monophosphate + PGP(i-13:0/i-13:0); catalyst: CDP-diacylglycerol--glycerol-3-phosphate 3-phosphatidyltransferase, mitochondrial (PGS1); EC 2.7.8.5
6. Water + PGP(i-13:0/i-13:0) => Phosphate + PG(i-13:0/i-13:0); catalyst: Phosphatidylglycerophosphatase and protein-tyrosine phosphatase 1 (PTPMT1)
7. CDP-DG(a-15:0/a-25:0) + PG(i-13:0/i-13:0) => Cytidine monophosphate + CL(i-13:0/i-13:0/a-15:0/a-25:0); catalyst: Cardiolipin synthase (CRLS1)

Linked pathways
Glycolysis via Dihydroxyacetone phosphate

References
PMID 16678169, PMID 21173190, PMID 22409430, PMID 18238778, PMID 16460752, PMID 24549054, PMID 7772607, PMID 14702039, PMID 17974005